A KEGG organism pathway
Organism: Cedecea neteri ND14a (Prokaryotes > Bacteria > Enterobacteria > Cedecea)
Projected from a reference pathway through KEGG orthologs, so not all of it need apply to this organism.

[Reactions]
O-1-Alk-1-enyl-2-acyl-sn-glycero-3-phosphoethanolamine => 1-(1-Alkenyl)-sn-glycero-3-phosphoethanolamine. O-1-Alk-1-enyl-2-acyl-sn-glycero-3-phosphoethanolamine + H2O <=> 1-(1-Alkenyl)-sn-glycero-3-phosphoethanolamine + Carboxylate (R07379, EC 3.1.1.4). Catalysed by phospholipase A1/A2: LH86_06095.
1-Radyl-2-acyl-sn-glycero-3-phosphocholine => 1-Organyl-2-lyso-sn-glycero-3-phosphocholine. 1-Radyl-2-acyl-sn-glycero-3-phosphocholine + H2O <=> 1-Organyl-2-lyso-sn-glycero-3-phosphocholine + Carboxylate (R07387, EC 3.1.1.4). Catalysed by phospholipase A1/A2: LH86_06095.

Name of this pathway: Ether lipid metabolism - Cedecea neteri ND14a
KEGG pathway cen00565
Class: Metabolism > Lipid metabolism
